A KEGG organism pathway
Organism: Alcaligenes faecalis JQ135 (Prokaryotes > Bacteria > Betaproteobacteria > Alcaligenes)
The steps and any description are KEGG's general ones. This genome's genes are matched to them by orthology.

[Reaction sequence 1]
1. D-Glucose 1-phosphate => dTDP-glucose. dTTP + D-Glucose 1-phosphate <=> Diphosphate + dTDP-glucose (R02328, EC 2.7.7.24). Catalysed by glucose-1-phosphate thymidylyltransferase: rfbA (AFA_16590).
2. dTDP-glucose => dTDP-4-oxo-6-deoxy-D-glucose. dTDP-glucose <=> dTDP-4-oxo-6-deoxy-D-glucose + H2O (R06513, EC 4.2.1.46). Catalysed by dTDP-glucose 4,6-dehydratase: rfbB (AFA_16585).
3. dTDP-4-oxo-6-deoxy-D-glucose <=> dTDP-4-dehydro-beta-L-rhamnose (R06514, EC 5.1.3.13). Catalysed by dTDP-4-dehydrorhamnose 3,5-epimerase: rfbC (AFA_16595).
4. dTDP-4-dehydro-beta-L-rhamnose => dTDP-L-rhamnose. dTDP-L-rhamnose + NADP+ <=> dTDP-4-dehydro-beta-L-rhamnose + NADPH + H+ (R02777, EC 1.1.1.133). Catalysed by dTDP-4-dehydrorhamnose reductase: rfbD (AFA_16600).

The pathway described above: Polyketide sugar unit biosynthesis - Alcaligenes faecalis JQ135
KEGG pathway afq00523
Class: Metabolism > Metabolism of terpenoids and polyketides

[Modules complete in this genome]
dTDP-L-Rha biosynthesis, Glc-1P => dTDP-L-Rha (M00793)
